Pyruvate metabolism in Parabacteroides nov ERR1203954
Subsystem of AGORA2 Parabacteroides nov ERR1203954, a genome-scale metabolic model of Parabacteroides nov ERR1203954, version 2.01. It holds 14 reactions and 20 genes.
Reactions are grouped by the subsystem they have in other AGORA2 strains.

reaction | equation | compartment | EC | gene rule | PMID
alcohol dehydrogenase (butanol) | butanol + NAD+ <=> Butanal + H+ + NADH | cytoplasm | 1.1.1.- | (ERR1203954.contigs.RAST.CDS.3542 or ERR1203954.contigs.RAST.CDS.512) and unknown gene | -
D-Lactate dehydrogenase irreversible | 2 Ferricytochrome c + D-lactate => 2 Ferrocytochrome C + 2 H+ + Pyruvate | cytoplasm | 1.1.2.4, 1.1.2.5 | ERR1203954.contigs.RAST.CDS.4399 | -
D-Lactate Dehydrogenase | D-lactate + NAD+ <=> H+ + NADH + Pyruvate | cytoplasm | 1.1.1.28 | ERR1203954.contigs.RAST.CDS.4399 | -
pyruvate formate lyase | CoA + Pyruvate => Acetyl-CoA + Formate | cytoplasm | 2.3.1.54 | ERR1203954.contigs.RAST.CDS.2237 or ERR1203954.contigs.RAST.CDS.3662 or ERR1203954.contigs.RAST.CDS.3491 or ERR1203954.contigs.RAST.CDS.3663 or ERR1203954.contigs.RAST.CDS.2238 or ERR1203954.contigs.RAST.CDS.3490 | -
Acetyl-CoA:carbon-dioxide ligase (ADP-forming) | Acetyl-CoA + Carboxybiotin-carboxyl-carrier protein => Holocarboxylase (biotin covalent bound to Lys residue of apoC) + Malonyl-CoA | cytoplasm | 6.4.1.2 | (ERR1203954.contigs.RAST.CDS.1327 or ERR1203954.contigs.RAST.CDS.3579 or ERR1203954.contigs.RAST.CDS.2628) and (ERR1203954.contigs.RAST.CDS.1327 or ERR1203954.contigs.RAST.CDS.3579 or ERR1203954.contigs.RAST.CDS.2628) | -
Pyruvate-flavodoxin oxidoreductase (EC 1.2.7.-) | Acetyl-CoA + CO2 + Reduced ferredoxin <=> CoA + Oxidized ferredoxin + H+ + Pyruvate | cytoplasm | 1.2.7.1 | ERR1203954.contigs.RAST.CDS.334 | -
pyruvate oxidase | H2O + Pyruvate + Ubiquinone-8 => Acetate + CO2 + Ubiquinol-8 | cytoplasm | 1.2.2.2 | ERR1203954.contigs.RAST.CDS.1578 | -
acetate kinase | Acetate + ATP <=> Acetyl phosphate + ADP | cytoplasm | 2.7.2.1 | ERR1203954.contigs.RAST.CDS.2215 | -
phosphotransacetylase | Acetyl-CoA + phosphate <=> Acetyl phosphate + CoA | cytoplasm | 2.3.1.8 | ERR1203954.contigs.RAST.CDS.2214 | -
Lactaldehyde Dehydrogenase | H2O + (S)-lactaldehyde + NAD+ => 2 H+ + L-lactate + NADH | cytoplasm | 1.2.1.22 | ERR1203954.contigs.RAST.CDS.177 | -
D-lactate dehydrogenase | D-lactate + Ubiquinone-8 => Pyruvate + Ubiquinol-8 | cytoplasm | 1.1.2.4 | ERR1203954.contigs.RAST.CDS.4399 | -
Malic Enzyme (NADP) | L-malate + NADP+ => CO2 + NADPH + Pyruvate | cytoplasm | 1.1.1.40 | ERR1203954.contigs.RAST.CDS.1054 | -
Methylglyoxal Synthase | Dihydroxyacetone phosphate => methylglyoxal + phosphate | cytoplasm | 4.2.3.3 | ERR1203954.contigs.RAST.CDS.3899 | -
Lactoylglutathione Lyase | Reduced glutathione + methylglyoxal => (R)-S-lactoylglutathionate(1-) | cytoplasm | 4.4.1.5 | ERR1203954.contigs.RAST.CDS.576 | -

Genes: ERR1203954.contigs.RAST.CDS.1327, ERR1203954.contigs.RAST.CDS.3579, ERR1203954.contigs.RAST.CDS.2628, ERR1203954.contigs.RAST.CDS.2215, ERR1203954.contigs.RAST.CDS.3542, ERR1203954.contigs.RAST.CDS.512, ERR1203954.contigs.RAST.CDS.4399, ERR1203954.contigs.RAST.CDS.177, ERR1203954.contigs.RAST.CDS.576, ERR1203954.contigs.RAST.CDS.1054, ERR1203954.contigs.RAST.CDS.3899, ERR1203954.contigs.RAST.CDS.2237, ERR1203954.contigs.RAST.CDS.3662, ERR1203954.contigs.RAST.CDS.3491, ERR1203954.contigs.RAST.CDS.3663, ERR1203954.contigs.RAST.CDS.2238, ERR1203954.contigs.RAST.CDS.3490, ERR1203954.contigs.RAST.CDS.334, ERR1203954.contigs.RAST.CDS.1578, ERR1203954.contigs.RAST.CDS.2214